1267754.3 (emmamglass/Bacterial_Pathogens_GENRE_Database): Glutathione metabolism
Organism: Corynebacterium urealyticum DSM 7111
4 reactions and 6 genes.
The model file names no subsystems; reactions are grouped by the subsystem or pathway that their identifiers have in BiGG, VMH, KEGG or MetaCyc, so a group may be only a fragment of its pathway.
The model names genes by KEGG entries, such as cur:cu0425. These are probably homologs, not this organism's own genes.

- NADP + Isocitrate → NADPH + CO2 + 2-Oxoglutarate in the cytosol. Isocitrate Dehydrogenase (Nadp+) (EC 1.1.1.42), encoded by cur:cu0425.
- R-S-Cysteinylglycine + H2O ⇌ R-S-Alanine + Glycine in the cytosol. Cytosol Aminopeptidase (EC 3.4.11.1, 3.4.11.2, 3.4.11.23), encoded by cua:CU7111_1227 or cua:CU7111_1364 or cur:cu0667.
- Cys-Gly + H2O ⇌ Glycine + L-Cysteine in the cytosol. L-cysteinylglycine dipeptidase (EC 3.4.11.1, 3.4.11.2, 3.4.11.23), encoded by cua:CU7111_1227 or cua:CU7111_1364 or cur:cu0667.
- ATP + L-Glutamate + L-Cysteine → gamma-Glutamylcysteine + ADP + Phosphate + H+ in the cytosol. Gamma-Glutamylcysteine Synthetase (EC 6.3.2.2), encoded by rav:AAT18_12605 or cur:cu1720.

Genes: cur:cu0425, cua:CU7111_1227, cua:CU7111_1364, cur:cu0667, rav:AAT18_12605, cur:cu1720